De Novo Triacylglycerol Biosynthesis TG(18:1(11Z)/22:6(4Z,7Z,10Z,13Z,16Z,19Z)/18:2(9Z,12Z)) (SMP0022125, PW023000)

Organism: Homo sapiens
Category: Metabolite Pathway / Metabolic

Description:
A triglyceride (TG, triacylglycerol, TAG, or triacylglyceride) is an ester derived from glycerol and three fatty acids. Triglycerides are the main constituents of body fat in humans and other animals, as well as vegetable fat. They are also present in the blood to enable the bidirectional transference of adipose fat and blood glucose from the liver, and are a major component of human skin oils. (Wikipedia) De novo biosynthesis of triglycerides is also known as the phosphatidic acid pathway, and it is mainly associated with the liver and adipose tissue. All membrane-localized enzymes are coloured dark green in the image. First, dihydroxyacetone phosphate (or glycerone phosphate) from glycolysis is used by the cytosolic enzyme glycerol-3-phosphate dehydrogenase [NAD(+)] to synthesize sn-glycerol 3-phosphate. Second, the mitochondrial outer membrane enzyme glycerol-3-phosphate acyltransferase esterifies an acyl-group to the sn-1 position of sn-glycerol 3-phosphate to form 1-acyl-sn-glycerol 3-phosphate (lysophosphatidic acid or LPA). The next three steps are localized to the endoplasmic reticulum membrane. The enzyme 1-acyl-sn-glycerol-3-phosphate acyltransferase converts LPA into phosphatidic acid (1,2-diacyl-sn-glycerol 3-phosphate) by esterifying an acyl-group to the sn-2 position of the glycerol backbone. Next, magnesium-dependent phosphatidate phosphatase catalyzes the conversion of phosphatidic acid into diacylglycerol. Last, the enzyme diacylglycerol O-acyltransferase synthesizes triacylglycerol from diacylglycerol and a fatty acyl-CoA.

Steps:
1. NADH + Dihydroxyacetone phosphate + Hydrogen Ion => NAD + Glycerol 3-phosphate; catalysed by Glycerol-3-phosphate dehydrogenase [NAD(+)], cytoplasmic (GPD1)
2. Glycerol 3-phosphate + cis-Vaccenoyl-CoA => Coenzyme A + LPA(18:1(11Z)/0:0); catalysed by Glycerol-3-phosphate acyltransferase 1, mitochondrial (GPAM)
3. Docosahexaenoyl-CoA + LPA(18:1(11Z)/0:0) => Coenzyme A + PA(18:1(11Z)/22:6(4Z,7Z,10Z,13Z,16Z,19Z)); catalysed by 1-acyl-sn-glycerol-3-phosphate acyltransferase alpha (AGPAT1)
4. Water + PA(18:1(11Z)/22:6(4Z,7Z,10Z,13Z,16Z,19Z)) => DG(18:1(11Z)/22:6(4Z,7Z,10Z,13Z,16Z,19Z)/0:0) + Phosphate; catalysed by Phosphatidate phosphatase LPIN1 (LPIN1)
5. Linoleoyl-CoA + DG(18:1(11Z)/22:6(4Z,7Z,10Z,13Z,16Z,19Z)/0:0) => Coenzyme A + TG(18:1(11Z)/22:6(4Z,7Z,10Z,13Z,16Z,19Z)/18:2(9Z,12Z)); catalysed by Diacylglycerol O-acyltransferase 1 (DGAT1)

Linked pathways:
Glycolysis via Dihydroxyacetone phosphate

Proteins:
Glycerol-3-phosphate acyltransferase 1, mitochondrial (GPAM, Q9HCL2); Glycerol-3-phosphate dehydrogenase [NAD(+)], cytoplasmic (GPD1, P21695); 1-acyl-sn-glycerol-3-phosphate acyltransferase alpha (AGPAT1, Q99943); Diacylglycerol O-acyltransferase 1 (DGAT1, O75907); Phosphatidate phosphatase LPIN1 (LPIN1, Q14693)

Metabolites:
Coenzyme A; DG(18:1(11Z)/22:6(4Z,7Z,10Z,13Z,16Z,19Z)/0:0); Dihydroxyacetone phosphate; Docosahexaenoyl-CoA; Glycerol 3-phosphate; Hydrogen Ion; LPA(18:1(11Z)/0:0); Linoleoyl-CoA; NAD; NADH; PA(18:1(11Z)/22:6(4Z,7Z,10Z,13Z,16Z,19Z)); Phosphate; TG(18:1(11Z)/22:6(4Z,7Z,10Z,13Z,16Z,19Z)/18:2(9Z,12Z)); Water; cis-Vaccenoyl-CoA

References:
PMID 18238778, PMID 21873652, PMID 16214399, PMID 8944226, PMID 24549054, PMID 7772607, PMID 14702039, PMID 17974005